Chlorocyclohexane and chlorobenzene degradation in Roseobacter denitrificans (strain ATCC 33942 / OCh 114)
Subsystem of Path2Models BMID000000141474, a genome-scale metabolic model of Roseobacter denitrificans (strain ATCC 33942 / OCh 114). It holds 6 reactions and 9 genes.
The model assigns no subsystems; reactions are grouped by the KEGG pathway of their KEGG reaction, so a group may be only a fragment of its pathway. Arrows are two-way because the pipeline did not curate directions.

1. R06851 (MNXR16938_i), EC 1.14.13.-
   H2O + NADP(+) + benzene-1,2,4-triol ⇌ H(+) + hydroquinone + dioxygen + NADPH  (intracellular)
   Genes: RD1_0005 or RD1_2312 or RD1_2331

2. benzene,NADH:oxygene 1,2-oxidoreductase (MNXR7517_i), EC 1.14.12.3
   H(+) + NADH(2-) + benzene + dioxygen ⇌ cis-1,2-dihydrobenzene-1,2-diol + NAD(+)  (intracellular)
   Genes: RD1_0947

3. R05448 (MNXR59850_i), EC 1.14.13.-
   H2O + 2,6-dichloro-p-hydroquinone + NAD(+) ⇌ H(+) + NADH(2-) + dioxygen + 2,6-dichlorophenol  (intracellular)
   Genes: RD1_0005 or RD1_2312 or RD1_2331

4. R05449 (MNXR59851_i), EC 1.14.13.-
   H2O + 2,6-dichloro-p-hydroquinone + Cl(-) + 2 NAD(+) ⇌ H(+) + 2 NADH(2-) + dioxygen + 2,4,6-trichlorophenol  (intracellular)
   Genes: RD1_0005 or RD1_2312 or RD1_2331

5. R05446 (MNXR16113_i), EC 1.14.13.-
   H2O + Cl(-) + 5-chlorohydroxyquinol + 2 NAD(+) ⇌ H(+) + 2 NADH(2-) + 2,5-dichloro-p-quinol + dioxygen  (intracellular)
   Genes: RD1_0947

6. Chloroacetic acid halidohydrolase (MNXR9912_i), EC 3.8.1.10, 3.8.1.2, 3.8.1.3, 3.8.1.9
   H(+) + glycolate + Cl(-) ⇌ chloroacetate + H2O  (intracellular)
   Genes: RD1_2829 or RD1_0322 or RD1_3929 or MetaCyc_GJIZ_2384_MONOMER or MetaCyc_GJIZ_3702_MONOMER